# Monobactam biosynthesis - Promicromonospora sp. MS192
KEGG pathway proz00261
Organism: Promicromonospora sp. MS192 (Prokaryotes > Bacteria > Actinomycetota > Promicromonospora)
The steps and any description are KEGG's general ones. This genome's genes are matched to them by orthology.
Only part of this genome's gene assignments is listed here.
Class: Metabolism > Biosynthesis of other secondary metabolites

Reactions:
* Sulfate => Adenylyl sulfate. ATP + Sulfate <=> Diphosphate + Adenylyl sulfate (R00529, EC 2.7.7.4). Catalysed by bifunctional enzyme CysN/CysC: cysN (ACO229_25890); sulfate adenylyltransferase subunit 2: cysD (ACO229_25885).
* (2S,4S)-4-Hydroxy-2,3,4,5-tetrahydrodipicolinate => 2,3,4,5-Tetrahydrodipicolinate. 2,3,4,5-Tetrahydrodipicolinate + NAD+ + H2O <=> (2S,4S)-4-Hydroxy-2,3,4,5-tetrahydrodipicolinate + NADH + H+ (R04198, EC 1.17.1.8). Catalysed by 4-hydroxy-tetrahydrodipicolinate reductase: dapB (ACO229_12980).
* (2S,4S)-4-Hydroxy-2,3,4,5-tetrahydrodipicolinate => 2,3,4,5-Tetrahydrodipicolinate. 2,3,4,5-Tetrahydrodipicolinate + NADP+ + H2O <=> (2S,4S)-4-Hydroxy-2,3,4,5-tetrahydrodipicolinate + NADPH + H+ (R04199, EC 1.17.1.8). Catalysed by 4-hydroxy-tetrahydrodipicolinate reductase: dapB.
